One subsystem of Path2Models BMID000000142299, a genome-scale metabolic model of Butyrivibrio fibrisolvens 16/4: 5 reactions and 5 genes.
The model assigns no subsystems; reactions are grouped by the KEGG pathway of their KEGG reaction, so a group may be only a fragment of its pathway. Arrows are two-way because the pipeline did not curate directions.

1. Hydrogen selenide:NADP+ oxidoreductase, EC 1.8.1.2, 1.8.1.9
   2 H(+) + 3 H2O + 3 NADP(+) + hydrogen selenide <=> 5 H(+) + selenous acid + 3 NADPH  (intracellular)
   Genes: CIY_02540 or CIY_12440

2. Selenomethionine:tRNAMet ligase (AMP-forming), EC 6.1.1.10
   diphosphate(3-) + AMP + Sem-tRNA(Met) <=> L-selenomethionine + ATP + tRNA(Met)  (intracellular)
   Genes: CIY_30800

3. 5-methyltetrahydropteroyltri-L-glutamate:L-selenohomocysteine Se-methyltransferase, EC 2.1.1.13, 2.1.1.14
   5 H(+) + L-selenomethionine + tetrahydropteroyltri-L-glutamate(4-) <=> 5 H(+) + selenohomocysteine + 5-methyltetrahydropteroyltri-L-glutamate(4-)  (intracellular)
   Genes: CIY_22400

4. Selenocystathionine L-homocysteine-lyase (deaminating), EC 4.4.1.8
   2 H(+) + NH4(+) + pyruvate + selenohomocysteine <=> 2 H(+) + L-selenocystathionine + H2O  (intracellular)
   Genes: CIY_24120

5. methaneselenol:NADP+ oxidoreductase, EC 1.8.1.9
   2 H2O + 2 NADP(+) + methylselenol <=> 2 H(+) + Methylselenic acid + 2 NADPH  (intracellular)
   Genes: CIY_02540 or CIY_12440

Genes: CIY_02540, CIY_12440, CIY_30800, CIY_24120, CIY_22400

Subsystem: Selenocompound metabolism